# Cardiolipin Biosynthesis CL(22:5(7Z,10Z,13Z,16Z,19Z)/16:0/20:2(11Z,14Z)/20:4(5Z,8Z,11Z,14Z)) (SMP0234107)

Organism: Homo sapiens
Category: Metabolite Pathway / Metabolic

## Description
Cardiolipin (CL) is an important component of the inner mitochondrial membrane where it constitutes about 20% of the total lipid composition. It is essential for the optimal function of numerous enzymes that are involved in mitochondrial energy metabolism (Wikipedia). Cardiolipin biosynthesis occurs mainly in the mitochondria, but there also exists an alternative synthesis route for CDP-diacylglycerol that takes place in the endoplasmic reticulum. This second route may supplement this pathway. All membrane-localized enzymes are coloured dark green in the image. First, dihydroxyacetone phosphate (or glycerone phosphate) from glycolysis is used by the cytosolic enzyme glycerol-3-phosphate dehydrogenase [NAD(+)] to synthesize sn-glycerol 3-phosphate. Second, the mitochondrial outer membrane enzyme glycerol-3-phosphate acyltransferase esterifies an acyl-group to the sn-1 position of sn-glycerol 3-phosphate to form 1-acyl-sn-glycerol 3-phosphate (lysophosphatidic acid or LPA). Third, the enzyme 1-acyl-sn-glycerol-3-phosphate acyltransferase converts LPA into phosphatidic acid (PA or 1,2-diacyl-sn-glycerol 3-phosphate) by esterifying an acyl-group to the sn-2 position of the glycerol backbone. PA is then transferred to the inner mitochondrial membrane to continue cardiolipin synthesis. Fourth, magnesium-dependent phosphatidate cytidylyltransferase catalyzes the conversion of PA into CDP-diacylglycerol. Fifth, CDP-diacylglycerol--glycerol-3-phosphate 3-phosphatidyltransferase synthesizes phosphatidylglycerophosphate (PGP). Sixth, phosphatidylglycerophosphatase and protein-tyrosine phosphatase dephosphorylates PGP to form phosphatidylglycerol (PG). Last, cardiolipin synthase catalyzes the synthesis of cardiolipin by transferring a phosphatidyl group from a second CDP-diacylglycerol to PG. It requires a divalent metal cation cofactor.

## Proteins
Glycerol-3-phosphate dehydrogenase [NAD(+)], cytoplasmic (GPD1, P21695); 1-Acyl-sn-glycerol-3-phosphate acyltransferase epsilon (AGPAT5, Q9NUQ2); Phosphatidate cytidylyltransferase 2 (CDS2, O95674); CDP-diacylglycerol--glycerol-3-phosphate 3-phosphatidyltransferase, mitochondrial (PGS1, Q32NB8); Phosphatidylglycerophosphatase and protein-tyrosine phosphatase 1 (PTPMT1, Q8WUK0); Cardiolipin synthase (CRLS1, Q9UJA2); Glycerol-3-phosphate acyltransferase

## Genes in the diagram
GPAM

## Metabolites
CDP-DG(22:5(7Z,10Z,13Z,16Z,19Z)/16:0); Clupanodonoyl-CoA; Coenzyme A; Cytidine monophosphate; Cytidine triphosphate; Dihydroxyacetone phosphate; Glycerol 3-phosphate; Hydrogen Ion; LysoPA(22:5(7Z,10Z,13Z,16Z,19Z)/0:0); NAD; NADH; PA(22:5(7Z,10Z,13Z,16Z,19Z)/16:0); PG(16:0/16:0); PGP(22:5(7Z,10Z,13Z,16Z,19Z)/16:0); Phosphate; Pyrophosphate; Water

## Reactions among these elements
1. Cytidine triphosphate + PA(22:5(7Z,10Z,13Z,16Z,19Z)/16:0) => Pyrophosphate + CDP-DG(22:5(7Z,10Z,13Z,16Z,19Z)/16:0); catalysed by Phosphatidate cytidylyltransferase 2 (CDS2)
2. Dihydroxyacetone phosphate + NADH => Glycerol 3-phosphate + NAD; catalysed by Glycerol-3-phosphate dehydrogenase [NAD(+)], cytoplasmic (GPD1)
3. CDP-DG(22:5(7Z,10Z,13Z,16Z,19Z)/16:0) + Glycerol 3-phosphate => PGP(22:5(7Z,10Z,13Z,16Z,19Z)/16:0) + Cytidine monophosphate; catalysed by CDP-diacylglycerol--glycerol-3-phosphate 3-phosphatidyltransferase, mitochondrial (PGS1)
4. Clupanodonoyl-CoA + Glycerol 3-phosphate => Coenzyme A + LysoPA(22:5(7Z,10Z,13Z,16Z,19Z)/0:0); catalysed by Glycerol-3-phosphate acyltransferase (GPAM)

## References
PMID 16678169, PMID 21173190, PMID 22409430, PMID 18238778, PMID 16460752, PMID 24549054, PMID 7772607, PMID 14702039, PMID 17974005